A KEGG organism pathway
Organism: Pseudomonas sp. KU43P (Prokaryotes > Bacteria > other Gammaproteobacteria > Pseudomonas)
Projected from a reference pathway through KEGG orthologs, so not all of it need apply to this organism.
Only part of this genome's gene assignments is listed here.

## Reactions
2-Hydroxy-2,4-pentadienoate => 4-Hydroxy-2-oxopentanoate. 2-Hydroxy-2,4-pentadienoate + H2O <=> 4-Hydroxy-2-oxopentanoate (R02601, EC 4.2.1.80). Catalysed by 2-keto-4-pentenoate hydratase: mhpD (KU43P_25820).
4-Hydroxy-2-oxopentanoate => Pyruvate + Acetaldehyde. Acetaldehyde + Pyruvate <=> 4-Hydroxy-2-oxopentanoate (R00750, EC 4.1.3.39). Catalysed by 4-hydroxy 2-oxovalerate aldolase: mhpE_2 (KU43P_25800); 4-hydroxy-2-oxovalerate/4-hydroxy-2-oxohexanoate aldolase: mhpE_1 (KU43P_19460).
Acetaldehyde => Acetyl-CoA. Acetaldehyde + CoA + NAD+ <=> Acetyl-CoA + NADH + H+ (R00228, EC 1.2.1.10). Catalysed by acetaldehyde dehydrogenase: mhpF_2 (KU43P_25810); acetaldehyde/propanal dehydrogenase: mhpF_1 (KU43P_19450).

This pathway is Dioxin degradation - Pseudomonas sp. KU43P.
KEGG pathway pskp00621
Class: Metabolism > Xenobiotics biodegradation and metabolism

Dioxins and dioxin-like compounds, including PCDDs, PCDFs and PCBs, are persistent organic pollutants (POPs) that are resistant to environmental degradation. However, POPs can be degraded by certain microorganisms with acquisition of a novel set of enzymes, such as biphenyl degradation by Paraburkholderia xenovorans LB400 involving four novel enzymes encoded in operon-like structures. DDT, another POP, and carbazol are also known to be degraded in similar pathways.
